Pathway: Bacterial chemotaxis - Erythrobacter sp. 3-20A1M
KEGG pathway eryz02030
Organism: Erythrobacter sp. 3-20A1M (Prokaryotes > Bacteria > Alphaproteobacteria > Erythrobacter)
The steps and any description are KEGG's general ones. This genome's genes are matched to them by orthology.
Only part of this genome's gene assignments is listed here.
Class: Cellular Processes > Cell motility

Chemotaxis is the process by which cells sense chemical gradients in their environment and then move towards more favorable conditions. In chemotaxis, events at the receptors control autophosphorylation of the CheA histidine kinase, and the phosphohistidine is the substrate for the response regulator CheY, which catalyzes the transfer of the phosphoryl group to a conserved aspartate. The resulting CheY-P can interact with the switch mechanism in the motor. This interaction causes a change in behavior, such as in direction or speed of rotation of flagella.

Interactions and regulation (reference wiring, genes placed by orthology)
- F7D01_01675 [cheA] activates cheB/F7D01_01705 [cheB]/F7D01_11910 [cheB] by phosphorylation.

Genes
- F7D01_01680: protein-glutamate O-methyltransferase CheR [K00575; EC 2.1.1.80]
- F7D01_11905: protein-glutamate O-methyltransferase CheR [K00575; EC 2.1.1.80]
- F7D01_01675: chemotaxis protein CheA [K03407; EC 2.7.13.3]
- F7D01_01690: chemotaxis protein CheD [K03411; EC 3.5.1.44]
- cheB (F7D01_01685): (GenBank) chemotaxis-specific protein-glutamate methyltransferase CheB [K03412; EC 3.1.1.61, 3.5.1.44]
- F7D01_01705: response regulator [K03412; EC 3.1.1.61, 3.5.1.44]
- F7D01_11910: chemotaxis protein CheB [K03412; EC 3.1.1.61, 3.5.1.44]
